Fatty acid synthesis in Streptococcus pneumoniae MNZ37
Subsystem of AGORA2 Streptococcus pneumoniae MNZ37, a genome-scale metabolic model of Streptococcus pneumoniae MNZ37, version 2.01. It holds 92 reactions and 3 genes.

- 10-methyl-undecanoyl-ACP + H+ + Malonyl-[acyl-carrier protein] => 12-methyl-3-oxo-tridecanoyl-ACP + acyl carrier protein + CO2 in the cytosol. 10-methyl-undecanoyl-ACPmalonyl-[acyl-carrier-protein] C-acyltransferase (decarboxylating) (EC 2.3.1.41), encoded by SP5UMMC_RS0104770 and SP5UMMC_RS0104745.
- 12-methyl-3-oxo-tridecanoyl-ACP + H+ + NADPH <=> 12-methyl-3-hydroxy-tridecanoyl-ACP + NADP+ in the cytosol. 12-methyl-3-oxo-tridecanoyl-ACPNADP+ oxidoreductase (EC 1.1.1.100), encoded by SP5UMMC_RS0104750.
- 12-methyl-tridecanoyl-ACP + H+ + Malonyl-[acyl-carrier protein] => 14-methyl-3-oxo-pentadecanoyl-ACP + acyl carrier protein + CO2 in the cytosol. 12-methyl-tridecanoyl-ACPmalonyl-[acyl-carrier-protein] C-acyltransferase (decarboxylating) (EC 2.3.1.41), encoded by SP5UMMC_RS0104770 and SP5UMMC_RS0104745.
- 14-methyl-3-oxo-pentadecanoyl-ACP + H+ + NADPH <=> 14-methyl-3-hydroxy-pentadecanoyl-ACP + NADP+ in the cytosol. 14-methyl-3-oxo-pentadecanoyl-ACPNADP+ oxidoreductase (EC 1.1.1.100), encoded by SP5UMMC_RS0104750.
- 2-methylpropionyl-ACP,isobutyryl-ACP + H+ + Malonyl-[acyl-carrier protein] => 4-methyl-3-oxo-pentanoyl-ACP + acyl carrier protein + CO2 in the cytosol. 2-methylpropionyl-ACPmalonyl-[acyl-carrier-protein] C-acyltransferase (decarboxylating) (EC 2.3.1.41), encoded by SP5UMMC_RS0104745 and SP5UMMC_RS0104770.
- 4-methyl-3-oxo-pentanoyl-ACP + H+ + NADPH <=> 4-methyl-3-hydroxy-pentanoyl-ACP + NADP+ in the cytosol. 4-methyl-3-oxo-pentanoyl-ACPNADP+ oxidoreductase (EC 1.1.1.100), encoded by SP5UMMC_RS0104750.
- 3-methylbutanoyl-ACP,isovaleryl-ACP + H+ + Malonyl-[acyl-carrier protein] => 5-methyl-3-oxo-hexanoyl-ACP + acyl carrier protein + CO2 in the cytosol. 3-methylbutanoyl-ACPmalonyl-[acyl-carrier-protein] C-acyltransferase (decarboxylating) (EC 2.3.1.41), encoded by SP5UMMC_RS0104745 and SP5UMMC_RS0104770.
- 5-methyl-3-oxo-hexanoyl-ACP + H+ + NADPH <=> 5-methyl-3-hydroxy-hexanoyl-ACP + NADP+ in the cytosol. 5-methyl-3-oxo-hexanoyl-ACPNADP+ oxidoreductase (EC 1.1.1.100), encoded by SP5UMMC_RS0104750.
- 5-methyl-3-hydroxy-hexanoyl-ACP => 5-methyl-trans-hex-2-enoyl-ACP + H2O in the cytosol. 5-methyl-3-hydroxy-hexanoyl-ACP hydro-lyase (EC 4.2.1.59), no gene assigned.
- 5-methyl-trans-hex-2-enoyl-ACP + H+ + NADPH => 5-methyl-hexanoyl-ACP + NADP+ in the cytosol. 5mthex2eACP[c][e]:nad[c]P+ oxidoreductase (A-specific) (EC 1.3.1.10), no gene assigned.
- 5-methyl-hexanoyl-ACP + H+ + Malonyl-[acyl-carrier protein] => 7-methyl-3-oxo-octanoyl-ACP + acyl carrier protein + CO2 in the cytosol. 5-methyl-hexanoyl-ACPmalonyl-[acyl-carrier-protein] C-acyltransferase (decarboxylating) (EC 2.3.1.41), encoded by SP5UMMC_RS0104770 and SP5UMMC_RS0104745.
- 7-methyl-3-oxo-octanoyl-ACP + H+ + NADPH <=> 7-methyl-3-hydroxy-octanoyl-ACP + NADP+ in the cytosol. 7-methyl-3-oxo-octanoyl-ACPNADP+ oxidoreductase (EC 1.1.1.100), encoded by SP5UMMC_RS0104750.
- 7-methyl-3-hydroxy-octanoyl-ACP => 7-methyl-trans-oct-2-enoyl-ACP + H2O in the cytosol. 7-methyl-3-hydroxy-octanoyl-ACP hydro-lyase (EC 4.2.1.59), no gene assigned.
- 7-methyl-trans-oct-2-enoyl-ACP + H+ + NADPH => 7-methyl-octanoyl-ACP + NADP+ in the cytosol. 7mtoct2eACP[c][e]:nad[c]P+ oxidoreductase (A-specific) (EC 1.3.1.10), no gene assigned.
- 7-methyl-octanoyl-ACP + H+ + Malonyl-[acyl-carrier protein] => 9-methyl-3-oxo-decanoyl-ACP + acyl carrier protein + CO2 in the cytosol. 7-methyl-octanoyl-ACPmalonyl-[acyl-carrier-protein] C-acyltransferase (decarboxylating) (EC 2.3.1.41), encoded by SP5UMMC_RS0104770 and SP5UMMC_RS0104745.
- 9-methyl-3-oxo-decanoyl-ACP + H+ + NADPH <=> 9-methyl-3-hydroxy-decanoyl-ACP + NADP+ in the cytosol. 9-methyl-3-oxo-decanoyl-ACPNADP+ oxidoreductase (EC 1.1.1.100), encoded by SP5UMMC_RS0104750.
- 9-methyl-3-hydroxy-decanoyl-ACP => 9-methyl-trans-dec-2-enoyl-ACP + H2O in the cytosol. 9-methyl-3-hydroxy-decanoyl-ACP hydro-lyase (EC 4.2.1.59), no gene assigned.
- 9-methyl-trans-dec-2-enoyl-ACP + H+ + NADH => 9-methyl-decanoyl-ACP + NAD+ in the cytosol. 9-methyl-trans-dec-2-enoyl-ACPNAD+ oxidoreductase (A-specific) (EC 1.3.1.9), no gene assigned.
- 9-methyl-decanoyl-ACP + H+ + Malonyl-[acyl-carrier protein] => 11-methyl-3-oxo-dodecanoyl-ACP + acyl carrier protein + CO2 in the cytosol. 9-methyl-decanoyl-ACPmalonyl-[acyl-carrier-protein] C-acyltransferase (decarboxylating) (EC 2.3.1.41), encoded by SP5UMMC_RS0104745 and SP5UMMC_RS0104770.
- 11-methyl-3-oxo-dodecanoyl-ACP + H+ + NADPH <=> 11-methyl-3-hydroxy-dodecanoyl-ACP + NADP+ in the cytosol. 11-methyl-3-oxo-dodecanoyl-ACPNADP+ oxidoreductase (EC 1.1.1.100), encoded by SP5UMMC_RS0104750.
- 11-methyl-3-hydroxy-dodecanoyl-ACP => 11-methyl-trans-dodec-2-enoyl-ACP + H2O in the cytosol. 11-methyl-3-hydroxy-dodecanoyl-ACP hydro-lyase (EC 4.2.1.59), no gene assigned.
- 11-methyl-trans-dodec-2-enoyl-ACP + H+ + NADH => 11-methyl-dodecanoyl-ACP + NAD+ in the cytosol. 11-methyl-trans-dodec-2-enoyl-ACPNAD+ oxidoreductase (A-specific) (EC 1.3.1.9), no gene assigned.
- 11-methyl-dodecanoyl-ACP + H+ + Malonyl-[acyl-carrier protein] => 13-methyl-3-oxo-tetra-decanoyl-ACP + acyl carrier protein + CO2 in the cytosol. 11-methyl-dodecanoyl-ACPmalonyl-[acyl-carrier-protein] C-acyltransferase (decarboxylating) (EC 2.3.1.41), encoded by SP5UMMC_RS0104770 and SP5UMMC_RS0104745.
- 13-methyl-3-oxo-tetra-decanoyl-ACP + H+ + NADPH <=> 13-methyl-3-hydroxy-tetra-decanoyl-ACP + NADP+ in the cytosol. 13-methyl-3-oxo-tetra-decanoyl-ACPNADP+ oxidoreductase (EC 1.1.1.100), encoded by SP5UMMC_RS0104750.
- 13-methyl-3-hydroxy-tetra-decanoyl-ACP => 13-methyl-trans-tetra-dec-2-enoyl-ACP + H2O in the cytosol. 13-methyl-3-hydroxy-tetra-decanoyl-ACP hydro-lyase (EC 4.2.1.59), no gene assigned.
- 13-methyl-trans-tetra-dec-2-enoyl-ACP + H+ + NADH => 13-methyl-tetra-decanoyl-ACP + NAD+ in the cytosol. 13-methyl-trans-tetra-dec-2-enoyl-ACPNAD+ oxidoreductase (A-specific) (EC 1.3.1.9), no gene assigned.
- 13-methyl-tetra-decanoyl-ACP + H+ + Malonyl-[acyl-carrier protein] => 15-methyl-3-oxo-hexa-decanoyl-ACP + acyl carrier protein + CO2 in the cytosol. 13-methyl-tetra-decanoyl-ACPmalonyl-[acyl-carrier-protein] C-acyltransferase (decarboxylating) (EC 2.3.1.41), encoded by SP5UMMC_RS0104745 and SP5UMMC_RS0104770.
- 15-methyl-3-oxo-hexa-decanoyl-ACP + H+ + NADPH <=> 15-methyl-3-hydroxy-hexa-decanoyl-ACP + NADP+ in the cytosol. 15-methyl-3-oxo-hexa-decanoyl-ACPNADP+ oxidoreductase (EC 1.1.1.100), encoded by SP5UMMC_RS0104750.
- 15-methyl-3-hydroxy-hexa-decanoyl-ACP => 15-methyl-trans-hexa-dec-2-enoyl-ACP + H2O in the cytosol. 15-methyl-3-hydroxy-hexa-decanoyl-ACP hydro-lyase (EC 4.2.1.59), no gene assigned.
- 15-methyl-trans-hexa-dec-2-enoyl-ACP + H+ + NADPH => 15-methyl-hexa-decanoyl-ACP + NADP+ in the cytosol. 15mtpalm2eACP[c][e]:nad[c]P+ oxidoreductase (A-specific) (EC 1.3.1.10), no gene assigned.
- 2-methylbutanoyl-ACP,2-methylbutyryl-ACP + H+ + Malonyl-[acyl-carrier protein] => 4-methyl-3-oxo-hexanoyl-ACP + acyl carrier protein + CO2 in the cytosol. 4-methyl-3-oxo-hexanoyl-ACPmalonyl-[acyl-carrier-protein] C-acyltransferase (decarboxylating) (EC 2.3.1.41), encoded by SP5UMMC_RS0104770 and SP5UMMC_RS0104745.
- 4-methyl-3-oxo-hexanoyl-ACP + H+ + NADPH <=> 4-methyl-3-hydroxy-hexanoyl-ACP + NADP+ in the cytosol. 4-methyl-3-oxo-hexanoyl-ACPNADP+ oxidoreductase (EC 1.1.1.100), encoded by SP5UMMC_RS0104750.
- 4-methyl-3-hydroxy-hexanoyl-ACP => 4-methyl-trans-hex-2-enoyl-ACP + H2O in the cytosol. 4-methyl-3-hydroxy-hexanoyl-ACP hydro-lyase (EC 4.2.1.59), no gene assigned.
- 4-methyl-trans-hex-2-enoyl-ACP + H+ + NADPH => 4-methyl-hexanoyl-ACP + NADP+ in the cytosol. 4mthex2eACP[c][e]:nad[c]P+ oxidoreductase (A-specific) (EC 1.3.1.10), no gene assigned.
- 4-methyl-hexanoyl-ACP + H+ + Malonyl-[acyl-carrier protein] => 6-methyl-3-oxo-octanoyl-ACP + acyl carrier protein + CO2 in the cytosol. 4-methyl-hexanoyl-ACPmalonyl-[acyl-carrier-protein] C-acyltransferase (decarboxylating) (EC 2.3.1.41), encoded by SP5UMMC_RS0104745 and SP5UMMC_RS0104770.
- 6-methyl-3-oxo-octanoyl-ACP + H+ + NADPH <=> 6-methyl-3-hydroxy-octanoyl-ACP + NADP+ in the cytosol. 6-methyl-3-oxo-octanoyl-ACPNADP+ oxidoreductase (EC 1.1.1.100), encoded by SP5UMMC_RS0104750.
- 6-methyl-3-hydroxy-octanoyl-ACP => 6-methyl-trans-oct-2-enoyl-ACP + H2O in the cytosol. 6-methyl-3-hydroxy-octanoyl-ACP hydro-lyase (EC 4.2.1.59), no gene assigned.
- 6-methyl-trans-oct-2-enoyl-ACP + H+ + NADH => 6-methyl-octanoyl-ACP + NAD+ in the cytosol. 6-methyl-trans-oct-2-enoyl-ACPNAD+ oxidoreductase (A-specific) (EC 1.3.1.9), no gene assigned.
- 6-methyl-octanoyl-ACP + H+ + Malonyl-[acyl-carrier protein] => 8-methyl-3-oxo-decanoyl-ACP + acyl carrier protein + CO2 in the cytosol. 6-methyl-octanoyl-ACPmalonyl-[acyl-carrier-protein] C-acyltransferase (decarboxylating) (EC 2.3.1.41), encoded by SP5UMMC_RS0104770 and SP5UMMC_RS0104745.
- 8-methyl-3-oxo-decanoyl-ACP + H+ + NADPH <=> 8-methyl-3-hydroxy-decanoyl-ACP + NADP+ in the cytosol. 8-methyl-3-oxo-decanoyl-ACPNADP+ oxidoreductase (EC 1.1.1.100), encoded by SP5UMMC_RS0104750.
- 8-methyl-3-hydroxy-decanoyl-ACP => 8-methyl-trans-dec-2-enoyl-ACP + H2O in the cytosol. 8-methyl-3-hydroxy-decanoyl-ACP hydro-lyase (EC 4.2.1.59), no gene assigned.
- 8-methyl-trans-dec-2-enoyl-ACP + H+ + NADH => 8-methyl-decanoyl-ACP + NAD+ in the cytosol. 8-methyl-trans-dec-2-enoyl-ACPNAD+ oxidoreductase (A-specific) (EC 1.3.1.9), no gene assigned.
- 8-methyl-decanoyl-ACP + H+ + Malonyl-[acyl-carrier protein] => 10-methyl-3-oxo-dodecanoyl-ACP + acyl carrier protein + CO2 in the cytosol. 8-methyl-decanoyl-ACPmalonyl-[acyl-carrier-protein] C-acyltransferase (decarboxylating) (EC 2.3.1.41), encoded by SP5UMMC_RS0104745 and SP5UMMC_RS0104770.
- 10-methyl-3-oxo-dodecanoyl-ACP + H+ + NADPH <=> 10-methyl-3-hydroxy-dodecanoyl-ACP + NADP+ in the cytosol. 10-methyl-3-oxo-dodecanoyl-ACPNADP+ oxidoreductase (EC 1.1.1.100), encoded by SP5UMMC_RS0104750.
- 10-methyl-3-hydroxy-dodecanoyl-ACP => 10-methyl-trans-dodec-2-enoyl-ACP + H2O in the cytosol. 10-methyl-3-hydroxy-dodecanoyl-ACP hydro-lyase (EC 4.2.1.59), no gene assigned.
- 10-methyl-trans-dodec-2-enoyl-ACP + H+ + NADPH => 10-methyl-dodecanoyl-ACP + NADP+ in the cytosol. 10mtddec2eACP[c][e]:nad[c]P+ oxidoreductase (A-specific) (EC 1.3.1.10), no gene assigned.
- 10-methyl-dodecanoyl-ACP + H+ + Malonyl-[acyl-carrier protein] => 12-methyl-3-oxo-tetra-decanoyl-ACP + acyl carrier protein + CO2 in the cytosol. 10-methyl-dodecanoyl-ACPmalonyl-[acyl-carrier-protein] C-acyltransferase (decarboxylating) (EC 2.3.1.41), encoded by SP5UMMC_RS0104745 and SP5UMMC_RS0104770.
- 12-methyl-3-oxo-tetra-decanoyl-ACP + H+ + NADPH <=> 12-methyl-3-hydroxy-tetra-decanoyl-ACP + NADP+ in the cytosol. 12-methyl-3-oxo-tetra-decanoyl-ACPNADP+ oxidoreductase (EC 1.1.1.100), encoded by SP5UMMC_RS0104750.
- 12-methyl-3-hydroxy-tetra-decanoyl-ACP => 12-methyl-trans-tetra-dec-2-enoyl-ACP + H2O in the cytosol. 12-methyl-3-hydroxy-tetra-decanoyl-ACP hydro-lyase (EC 4.2.1.59), no gene assigned.
- 12-methyl-trans-tetra-dec-2-enoyl-ACP + H+ + NADH => 12-methyl-tetra-decanoyl-ACP + NAD+ in the cytosol. 12-methyl-trans-tetra-dec-2-enoyl-ACPNAD+ oxidoreductase (A-specific) (EC 1.3.1.9), no gene assigned.
- 12-methyl-tetra-decanoyl-ACP + H+ + Malonyl-[acyl-carrier protein] => 14-methyl-3-oxo-hexa-decanoyl-ACP + acyl carrier protein + CO2 in the cytosol. 12-methyl-tetra-decanoyl-ACPmalonyl-[acyl-carrier-protein] C-acyltransferase (decarboxylating) (EC 2.3.1.41), encoded by SP5UMMC_RS0104745 and SP5UMMC_RS0104770.
- 14-methyl-3-oxo-hexa-decanoyl-ACP + H+ + NADPH <=> 14-methyl-3-hydroxy-hexa-decanoyl-ACP + NADP+ in the cytosol. 14-methyl-3-oxo-hexa-decanoyl-ACPNADP+ oxidoreductase (EC 1.1.1.100), encoded by SP5UMMC_RS0104750.
- 14-methyl-3-hydroxy-hexa-decanoyl-ACP => 14-methyl-trans-hexa-dec-2-enoyl-ACP + H2O in the cytosol. 14-methyl-3-hydroxy-hexa-decanoyl-ACP hydro-lyase (EC 4.2.1.59), no gene assigned.
- 14-methyl-trans-hexa-dec-2-enoyl-ACP + H+ + NADPH => 14-methyl-hexa-decanoyl-ACP + NADP+ in the cytosol. 14mtpalm2eACP[c][e]:nad[c]P+ oxidoreductase (A-specific) (EC 1.3.1.10), no gene assigned.
- 4-methyl-pentanoyl-ACP + H+ + Malonyl-[acyl-carrier protein] => 6-methyl-3-oxo-heptanoyl-ACP + acyl carrier protein + CO2 in the cytosol. 4-methyl-pentanoyl-ACPmalonyl-[acyl-carrier-protein] C-acyltransferase (decarboxylating) (EC 2.3.1.41), encoded by SP5UMMC_RS0104770 and SP5UMMC_RS0104745.
- 6-methyl-3-oxo-heptanoyl-ACP + H+ + NADPH <=> 6-methyl-3-hydroxy-heptanoyl-ACP + NADP+ in the cytosol. 6-methyl-3-oxo-heptanoyl-ACPNADP+ oxidoreductase (EC 1.1.1.100), encoded by SP5UMMC_RS0104750.
- 6-methyl-heptanoyl-ACP + H+ + Malonyl-[acyl-carrier protein] => 8-methyl-3-oxo-nonanoyl-ACP + acyl carrier protein + CO2 in the cytosol. 6-methyl-heptanoyl-ACPmalonyl-[acyl-carrier-protein] C-acyltransferase (decarboxylating) (EC 2.3.1.41), encoded by SP5UMMC_RS0104770 and SP5UMMC_RS0104745.
- 8-methyl-3-oxo-nonanoyl-ACP + H+ + NADPH <=> 8-methyl-3-hydroxy-nonanoyl-ACP + NADP+ in the cytosol. 8-methyl-3-oxo-nonanoyl-ACPNADP+ oxidoreductase (EC 1.1.1.100), encoded by SP5UMMC_RS0104750.
- 8-methyl-nonanoyl-ACP + H+ + Malonyl-[acyl-carrier protein] => 10-methyl-3-oxo-undecanoyl-ACP + acyl carrier protein + CO2 in the cytosol. 8-methyl-nonanoyl-ACPmalonyl-[acyl-carrier-protein] C-acyltransferase (decarboxylating) (EC 2.3.1.41), encoded by SP5UMMC_RS0104770 and SP5UMMC_RS0104745.
- 10-methyl-3-oxo-undecanoyl-ACP + H+ + NADPH <=> 10-methyl-3-hydroxy-undecanoyl-ACP + NADP+ in the cytosol. 10-methyl-3-oxo-undecanoyl-ACPNADP+ oxidoreductase (EC 1.1.1.100), encoded by SP5UMMC_RS0104750.
- Acetyl-ACP + H+ + Malonyl-[acyl-carrier protein] => acyl carrier protein + Acetoacetyl-ACP + CO2 in the cytosol. beta-ketoacyl-ACP synthase (EC 2.3.1.41), encoded by SP5UMMC_RS0104770 and SP5UMMC_RS0104745.
- Acetoacetyl-ACP + H+ + NADPH <=> (3R)-3-Hydroxyacyl-[acyl-carrier protein] + NADP+ in the cytosol. 3-oxoacyl-[acyl-carrier-protein] reductase (n-C4:0) (EC 1.1.1.100), encoded by SP5UMMC_RS0104750.
- (3R)-3-Hydroxyacyl-[acyl-carrier protein] => But-2-enoyl-[acyl-carrier protein] + H2O in the cytosol. 3-hydroxyacyl-[acyl-carrier-protein] dehydratase (n-C4:0) (EC 4.2.1.59), no gene assigned.
- But-2-enoyl-[acyl-carrier protein] + H+ + NADH => Butyryl-ACP (n-C4:0ACP) + NAD+ in the cytosol. enoyl-[acyl-carrier-protein] reductase (NADH) (n-C4:0) (EC 1.3.1.9), no gene assigned.
- Butyryl-ACP (n-C4:0ACP) + H+ + Malonyl-[acyl-carrier protein] => 3-Oxohexanoyl-[acyl-carrier protein] + acyl carrier protein + CO2 in the cytosol. 3-oxoacyl-[acyl-carrier-protein] synthase (n-C6:0) (EC 2.3.1.41), encoded by SP5UMMC_RS0104770 and SP5UMMC_RS0104745.
- 3-Oxohexanoyl-[acyl-carrier protein] + H+ + NADPH <=> (R)-3-Hydroxyhexanoyl-[acyl-carrier protein] + NADP+ in the cytosol. 3-oxoacyl-[acyl-carrier-protein] reductase (n-C6:0) (EC 1.1.1.100), encoded by SP5UMMC_RS0104750.
- (R)-3-Hydroxyhexanoyl-[acyl-carrier protein] => H2O + trans-Hex-2-enoyl-[acyl-carrier protein] in the cytosol. 3-hydroxyacyl-[acyl-carrier-protein] dehydratase (n-C6:0) (EC 4.2.1.59), no gene assigned.
- H+ + NADH + trans-Hex-2-enoyl-[acyl-carrier protein] => Hexanoyl-ACP (n-C6:0ACP) + NAD+ in the cytosol. enoyl-[acyl-carrier-protein] reductase (NADH) (n-C6:0) (EC 1.3.1.9), no gene assigned.
- H+ + Hexanoyl-ACP (n-C6:0ACP) + Malonyl-[acyl-carrier protein] => 3-Oxooctanoyl-[acyl-carrier protein] + acyl carrier protein + CO2 in the cytosol. 3-oxoacyl-[acyl-carrier-protein] synthase (n-C8:0) (EC 2.3.1.41), encoded by SP5UMMC_RS0104770 and SP5UMMC_RS0104745.
- 3-Oxooctanoyl-[acyl-carrier protein] + H+ + NADPH <=> (R)-3-Hydroxyoctanoyl-[acyl-carrier protein] + NADP+ in the cytosol. 3-oxoacyl-[acyl-carrier-protein] reductase (n-C8:0) (EC 1.1.1.100), encoded by SP5UMMC_RS0104750.
- (R)-3-Hydroxyoctanoyl-[acyl-carrier protein] => H2O + trans-Oct-2-enoyl-[acyl-carrier protein] in the cytosol. 3-hydroxyacyl-[acyl-carrier-protein] dehydratase (n-C8:0) (EC 4.2.1.59), no gene assigned.
- H+ + NADH + trans-Oct-2-enoyl-[acyl-carrier protein] => NAD+ + Octanoyl-ACP (n-C8:0ACP) in the cytosol. enoyl-[acyl-carrier-protein] reductase (NADH) (n-C8:0) (EC 1.3.1.9), no gene assigned.
- H+ + Malonyl-[acyl-carrier protein] + Octanoyl-ACP (n-C8:0ACP) => 3-Oxodecanoyl-[acyl-carrier protein] + acyl carrier protein + CO2 in the cytosol. 3-oxoacyl-[acyl-carrier-protein] synthase (n-C10:0) (EC 2.3.1.41), encoded by SP5UMMC_RS0104745 and SP5UMMC_RS0104770.
- 3-Oxodecanoyl-[acyl-carrier protein] + H+ + NADPH <=> (R)-3-Hydroxydecanoyl-[acyl-carrier protein] + NADP+ in the cytosol. 3-oxoacyl-[acyl-carrier-protein] reductase (n-C10:0) (EC 1.1.1.100), encoded by SP5UMMC_RS0104750.
- (R)-3-Hydroxydecanoyl-[acyl-carrier protein] => H2O + trans-Dec-2-enoyl-[acyl-carrier protein] in the cytosol. 3-hydroxyacyl-[acyl-carrier-protein] dehydratase (n-C10:0) (EC 4.2.1.59), no gene assigned.
- H+ + NADH + trans-Dec-2-enoyl-[acyl-carrier protein] => Decanoyl-ACP (n-C10:0ACP) + NAD+ in the cytosol. enoyl-[acyl-carrier-protein] reductase (NADH) (n-C10:0) (EC 1.3.1.9), no gene assigned.
- Decanoyl-ACP (n-C10:0ACP) + H+ + Malonyl-[acyl-carrier protein] => 3-Oxododecanoyl-[acyl-carrier protein] + acyl carrier protein + CO2 in the cytosol. 3-oxoacyl-[acyl-carrier-protein] synthase (n-C12:0) (EC 2.3.1.41), encoded by SP5UMMC_RS0104745 and SP5UMMC_RS0104770.
- 3-Oxododecanoyl-[acyl-carrier protein] + H+ + NADPH <=> (R)-3-Hydroxydodecanoyl-[acyl-carrier protein] + NADP+ in the cytosol. 3-oxoacyl-[acyl-carrier-protein] reductase (n-C12:0) (EC 1.1.1.100), encoded by SP5UMMC_RS0104750.
- (R)-3-Hydroxydodecanoyl-[acyl-carrier protein] => H2O + trans-Dodec-2-enoyl-[acyl-carrier protein] in the cytosol. 3-hydroxyacyl-[acyl-carrier-protein] dehydratase (n-C12:0) (EC 4.2.1.59), no gene assigned.
- H+ + NADH + trans-Dodec-2-enoyl-[acyl-carrier protein] => Dodecanoyl-ACP (n-C12:0ACP) + NAD+ in the cytosol. enoyl-[acyl-carrier-protein] reductase (NADH) (n-C12:0) (EC 1.3.1.9), no gene assigned.
- Dodecanoyl-ACP (n-C12:0ACP) + H+ + Malonyl-[acyl-carrier protein] => 3-Oxotetradecanoyl-[acyl-carrier protein] + acyl carrier protein + CO2 in the cytosol. 3-oxoacyl-[acyl-carrier-protein] synthase (n-C14:0) (EC 2.3.1.41), encoded by SP5UMMC_RS0104745 and SP5UMMC_RS0104770.
- 3-Oxotetradecanoyl-[acyl-carrier protein] + H+ + NADPH <=> (R)-3-Hydroxytetradecanoyl-[acyl-carrier protein] + NADP+ in the cytosol. 3-oxoacyl-[acyl-carrier-protein] reductase (n-C14:0) (EC 1.1.1.100), encoded by SP5UMMC_RS0104750.
- (R)-3-Hydroxytetradecanoyl-[acyl-carrier protein] => H2O + trans-Tetradec-2-enoyl-[acyl-carrier protein] in the cytosol. 3-hydroxyacyl-[acyl-carrier-protein] dehydratase (n-C14:0) (EC 4.2.1.59), no gene assigned.
- H+ + NADH + trans-Tetradec-2-enoyl-[acyl-carrier protein] => Myristoyl-ACP (n-C14:0ACP) + NAD+ in the cytosol. enoyl-[acyl-carrier-protein] reductase (NADH) (n-C14:0) (EC 1.3.1.9), no gene assigned.
- H+ + Malonyl-[acyl-carrier protein] + Myristoyl-ACP (n-C14:0ACP) => 3-Oxohexadecanoyl-[acyl-carrier protein] + acyl carrier protein + CO2 in the cytosol. 3-oxoacyl-[acyl-carrier-protein] synthase (n-C16:0) (EC 2.3.1.41), encoded by SP5UMMC_RS0104745 and SP5UMMC_RS0104770.
- 3-Oxohexadecanoyl-[acyl-carrier protein] + H+ + NADPH <=> R-3-hydroxypalmitoyl-[acyl-carrier protein] + NADP+ in the cytosol. 3-oxoacyl-[acyl-carrier-protein] reductase (n-C16:0) (EC 1.1.1.100), encoded by SP5UMMC_RS0104750.
- R-3-hydroxypalmitoyl-[acyl-carrier protein] => H2O + trans-Hexadec-2-enoyl-[acyl-carrier protein] in the cytosol. 3-hydroxyacyl-[acyl-carrier-protein] dehydratase (n-C16:0) (EC 4.2.1.59), no gene assigned.
- H+ + NADH + trans-Hexadec-2-enoyl-[acyl-carrier protein] => NAD+ + Palmitoyl-ACP (n-C16:0ACP) in the cytosol. enoyl-[acyl-carrier-protein] reductase (NADH) (n-C16:0) (EC 1.3.1.9), no gene assigned.
- H+ + Malonyl-[acyl-carrier protein] + Palmitoyl-ACP (n-C16:0ACP) => 3-Oxooctadecanoyl-[acyl-carrier protein] + acyl carrier protein + CO2 in the cytosol. 3-oxoacyl-[acyl-carrier-protein] synthase (n-C18:0) (EC 2.3.1.41), encoded by SP5UMMC_RS0104745 and SP5UMMC_RS0104770.
- 3-Oxooctadecanoyl-[acyl-carrier protein] + H+ + NADPH <=> (R)-3-Hydroxyoctadecanoyl-[acyl-carrier protein] + NADP+ in the cytosol. 3-oxoacyl-[acyl-carrier-protein] reductase (n-C18:0) (EC 1.1.1.100), encoded by SP5UMMC_RS0104750.
- (R)-3-Hydroxyoctadecanoyl-[acyl-carrier protein] => H2O + trans-octadec-2-enoyl-[acyl-carrier protein] in the cytosol. 3-hydroxyacyl-[acyl-carrier-protein] dehydratase (n-C18:0) (EC 4.2.1.59), no gene assigned.
- H+ + NADH + trans-octadec-2-enoyl-[acyl-carrier protein] => NAD+ + Octadecanoyl-ACP (n-C18:0ACP) in the cytosol. enoyl-[acyl-carrier-protein] reductase (NADH) (n-C18:0) (EC 1.3.1.9), no gene assigned.